Cardiolipin Biosynthesis CL(22:5(7Z,10Z,13Z,16Z,19Z)/18:2(9Z,12Z)/14:0/18:0) (SMP0325433)

Organism: Mus musculus
Category: Metabolite Pathway / Metabolic

Description:
Cardiolipin (CL) is an important component of the inner mitochondrial membrane where it constitutes about 20% of the total lipid composition. It is essential for the optimal function of numerous enzymes that are involved in mitochondrial energy metabolism (Wikipedia). Cardiolipin biosynthesis occurs mainly in the mitochondria, but there also exists an alternative synthesis route for CDP-diacylglycerol that takes place in the endoplasmic reticulum. This second route may supplement this pathway. All membrane-localized enzymes are coloured dark green in the image. First, dihydroxyacetone phosphate (or glycerone phosphate) from glycolysis is used by the cytosolic enzyme glycerol-3-phosphate dehydrogenase [NAD(+)] to synthesize sn-glycerol 3-phosphate. Second, the mitochondrial outer membrane enzyme glycerol-3-phosphate acyltransferase esterifies an acyl-group to the sn-1 position of sn-glycerol 3-phosphate to form 1-acyl-sn-glycerol 3-phosphate (lysophosphatidic acid or LPA). Third, the enzyme 1-acyl-sn-glycerol-3-phosphate acyltransferase converts LPA into phosphatidic acid (PA or 1,2-diacyl-sn-glycerol 3-phosphate) by esterifying an acyl-group to the sn-2 position of the glycerol backbone. PA is then transferred to the inner mitochondrial membrane to continue cardiolipin synthesis. Fourth, magnesium-dependent phosphatidate cytidylyltransferase catalyzes the conversion of PA into CDP-diacylglycerol. Fifth, CDP-diacylglycerol--glycerol-3-phosphate 3-phosphatidyltransferase synthesizes phosphatidylglycerophosphate (PGP). Sixth, phosphatidylglycerophosphatase and protein-tyrosine phosphatase dephosphorylates PGP to form phosphatidylglycerol (PG). Last, cardiolipin synthase catalyzes the synthesis of cardiolipin by transferring a phosphatidyl group from a second CDP-diacylglycerol to PG. It requires a divalent metal cation cofactor.

References:
PMID 3027100, PMID 3755721, PMID 3015943, PMID 1721057, PMID 16682971, PMID 16141072